One subsystem of 28189.7 (emmamglass/Bacterial_Pathogens_GENRE_Database), a genome-scale metabolic model of Capnocytophaga cynodegmi: 8 reactions and 3 genes.
The model file names no subsystems; reactions are grouped by the subsystem or pathway that their identifiers have in BiGG, VMH, KEGG or MetaCyc, so a group may be only a fragment of its pathway.
The model names genes by KEGG entries, such as ccyn:CGC48_00290. These are probably homologs, not this organism's own genes.

1. L-Histidine Ammonia-Lyase (Urocanate-Forming), EC 4.3.1.3
   L-Histidine → Urocanate + NH3  (cytosol)
   Genes: ccyn:CGC48_00290

2. 1-(5-phospho-D-ribosyl)-AMP 1,6-hydrolase, EC 3.5.4.19
   Phosphoribosyl-AMP + H2O ⇌ phosphoribosylformiminoaicar-phosphate  (cytosol)

3. 1-(5-Phosphoribosyl)-5-[(5-Phosphoribosylamino)Methylideneamino]Imidazole-4-Carboxamide Ketol-Isomerase, EC 5.3.1.16
   phosphoribosylformiminoaicar-phosphate ⇌ phosphoribulosylformimino-AICAR-phosphate  (cytosol)

4. GLUTAMIDOTRANS-RXN, EC 2.4.2.-, 4.1.3.-, 4.3.2.10
   phosphoribulosylformimino-AICAR-phosphate + L-Glutamine → D-erythro-imidazol-glycerol-phosphate + L-Glutamate + H+ + AICAR  (cytosol)
   Genes: rsy:RSUY_05230

5. N-Formimino-L-glutamate formiminohydrolase, EC 3.5.3.8
   Formamide + L-Glutamate → N-Formimino-L-glutamate + H2O  (cytosol)
   Genes: gaa:HX109_03310

6. 5-Amino-2-oxopentanoate:2-oxoglutarate aminotransferase, EC 2.6.1.9
   2-Oxoglutarate + L-histidinol-phosphate ⇌ imidazole acetol-phosphate + L-Glutamate  (cytosol)

7. D-erythro-1-(Imidazol-4-yl)glycerol 3-phosphate hydro-lyase, EC 4.2.1.19
   D-erythro-imidazol-glycerol-phosphate → H2O + imidazole acetol-phosphate  (cytosol)

8. L-Histidinol-phosphate phosphohydrolase, EC 3.1.3.15
   L-histidinol-phosphate + H2O → L-Histidinol + Phosphate  (cytosol)

Subsystem: Histidine metabolism